One subsystem of SRR9275315.asm1 (Gibbons-Lab/2021_microbiome_course_data), a genome-scale metabolic model of an organism or community that the file does not name: 8 reactions and 10 genes.
The model file names no subsystems; reactions are grouped by the subsystem or pathway that their identifiers have in BiGG, VMH, KEGG or MetaCyc, so a group may be only a fragment of its pathway.

reaction | equation | compartment | EC | gene rule | PMID
1,3-propanediol dehydrogenase | 3-Hydroxypropanal + H+ + NADH ⇌ 1,3-Propanediol + NAD+ | cytosol | 1.1.1.202 | k141_283_46 | -
Glycerol-3-phosphate dehydrogenase (FAD) | FAD + Glycerol 3-phosphate ⇌ Dihydroxyacetone phosphate + FADH2 | cytosol | 1.1.5.3, 1.1.99.5 | k141_136_2 | -
Isobutyryl-CoA mutase | Butanoyl-CoA ⇌ Isobutyryl-CoA | cytosol | 5.4.99.13 | k141_269_24 | -
Inositol 2-dehydrogenase | Myo-Inositol + NAD+ → 2-Inosose + H+ + NADH | cytosol | 1.1.1.18 | k141_165_54 or k141_31_64 | -
3-oxoacid CoA-transferase (Succinyl-CoA: acetoacetate) | Acetoacetate + Succinyl-CoA ⇌ Acetoacetyl-CoA + Succinate | cytosol | 2.8.3.5 | k141_224_56 | -
Fumarate reductase / succinate dehydrogenase (irreversible) (periplasmic, membrane potential dissipating) | 2 H+ [periplasm] + Menaquinone 8 [cytosol] + Succinate [cytosol] → Fumarate [cytosol] + 2 H+ [cytosol] + Menaquinol 8 [cytosol] | several | - | k141_173_11 and k141_173_12 and k141_173_13 | -
Pyruvate,phosphate dikinase. | ATP + Phosphate + Pyruvate → AMP + H+ + Phosphoenolpyruvate + Diphosphate | cytosol | 2.7.9.1 | k141_97_91 | -
Vinylacetyl-CoA Delta-isomerase | Vinylacetyl-CoA ⇌ Crotonoyl-CoA | cytosol | 5.3.3.3 | - | -

Subsystem: Central Metabolism